luteolin triglucuronide degradation in an organism or community that the file does not name
Subsystem of UTI89 (AuReMe/MeneVal), a genome-scale metabolic model of an organism or community that the file does not name. It holds 3 reactions and 3 genes.

- luteolin 7-O-[β-D-glucosyluronate-(1,2)-β-D-glucosiduronate]-4'-O-β-D-glucosiduronate + H2O -> luteolin 7-O-β-D-diglucuronide + β-D-glucuronate in the cytosol. luteolin triglucoronide β-glucuronidase, encoded by UTI89_C1805.
- 2 luteolin 7-O-β-D-diglucuronide + hydrogen peroxide -> 2 a radical of luteolin-7-O-diglucuronide + 2 H2O in the cytosol. luteolin-7-O-diglucuronide peroxidase, encoded by (UTI89_C4532) or (UTI89_C2807).
- H2O + luteolin 7-O-β-D-glucuronide -> luteolin + H+ + β-D-glucuronate in the cytosol. luteolin monoglucuronide β-glucuronidase, encoded by UTI89_C1805.